One subsystem of AGORA 1.03 Bacteroides massiliensis B846dnLKV334 = Timone 84634 = DSM 17679 = JCM 13223, a genome-scale metabolic model of Bacteroides massiliensis B846dnLKV334 = Timone 84634 = DSM 17679 = JCM 13223: 6 reactions and 27 genes.

- 2-Dehydro-3-deoxy-D-galactonate 6-phosphate <=> Glyceraldehyde 3-phosphate + pyruvate in the cytosol. 2-dehydro-3-deoxy-6-phosphogalactonate aldolase (EC 4.1.2.21, 4.1.2.55), encoded by g.29559.CDS.2159.
- Water + Lactose => D-Galactose + D-glucose in the cytosol. b-galactosidase (EC 3.2.1.108, 3.2.1.23), encoded by (g.29559.CDS.2006 or g.29559.CDS.501 or g.29559.CDS.208 or g.29559.CDS.2419 or g.29559.CDS.3773 or g.29559.CDS.2943 or g.29559.CDS.2479 or g.29559.CDS.2308 or g.29559.CDS.2118 or g.29559.CDS.2374 or g.29559.CDS.2725 or g.29559.CDS.2631 or g.29559.CDS.2322 or g.29559.CDS.2524 or g.29559.CDS.921 or g.29559.CDS.750 or g.29559.CDS.2920 or g.29559.CDS.2282 or g.29559.CDS.2332 or g.29559.CDS.2077 or g.29559.CDS.2255 or g.29559.CDS.15 or g.29559.CDS.365) or (g.29559.CDS.750 or g.29559.CDS.921 or g.29559.CDS.2524 or g.29559.CDS.2322 or g.29559.CDS.2631 or g.29559.CDS.365 or g.29559.CDS.15 or g.29559.CDS.2255 or g.29559.CDS.2077 or g.29559.CDS.2282 or g.29559.CDS.2332 or g.29559.CDS.2920 or g.29559.CDS.2943 or g.29559.CDS.3773 or g.29559.CDS.208 or g.29559.CDS.2419 or g.29559.CDS.2006 or g.29559.CDS.501 or g.29559.CDS.2725 or g.29559.CDS.2374 or g.29559.CDS.2118 or g.29559.CDS.2308 or g.29559.CDS.2479).
- ATP + D-Galactose => ADP + (2R,3R,4S,5R,6R)-3,4,5-trihydroxy-6-(hydroxymethyl)oxan-2-yl phosphate + proton in the cytosol. Galactokinase, encoded by g.29559.CDS.818.
- (2R,3R,4S,5R,6R)-3,4,5-trihydroxy-6-(hydroxymethyl)oxan-2-yl phosphate + UDPglucose <=> D-Glucose 1-phosphate + UDP-D-galactose(2-) in the cytosol. UDPglucose-Hexose-1-Phosphate Uridylyltransferase (EC 2.7.7.12), no gene assigned.
- D-Glucose 1-phosphate + proton + UTP => Diphosphate + UDPglucose in the cytosol. UTP-glucose-1-phosphate uridylyltransferase (irreversible) (EC 2.7.7.64, 2.7.7.9), no gene assigned.
- UDPglucose <=> UDP-D-galactose(2-) in the cytosol. UDPglucose 4-Epimerase (EC 5.1.3.2), encoded by g.29559.CDS.2883 or g.29559.CDS.885.

Subsystem: Galactose metabolism